model_modified (SysBioChalmers/EnzymeConstrained_humanModels): Heparan sulfate degradation
Organism: Homo sapiens
29 reactions and 11 genes.

1. HMR_7225, EC 3.2.1.166
   H2O + heparan sulfate proteoglycan → [protein]-L-serine + heparan sulfate, free chain  (lysosome)
   Genes: HPSE2

2. HMR_7226, EC 3.1.6.14
   H2O + heparan sulfate, free chain → H+ + heparan sulfate, degradation product 1 + sulfate  (lysosome)
   Genes: GNS

3. HMR_7227, EC 3.10.1.1
   H2O + heparan sulfate, degradation product 1 → H+ + heparan sulfate, degradation product 2 + sulfate  (lysosome)
   Genes: SGSH

4. HMR_7228, EC 2.3.1.78
   acetyl-CoA [cytosol] + heparan sulfate, degradation product 2 [lysosome] → CoA [cytosol] + heparan sulfate, degradation product 3 [lysosome]
   Genes: HGSNAT

5. HMR_7229, EC 3.2.1.50
   H2O + heparan sulfate, degradation product 3 → heparan sulfate, degradation product 4 + N-acetylglucosamine  (lysosome)
   Genes: NAGLU

6. HMR_7230, EC 3.2.1.76
   H2O + heparan sulfate, degradation product 4 → heparan sulfate, degradation product 5 + L-iduronic acid  (lysosome)
   Genes: IDUA

7. HMR_7231, EC 3.1.6.14
   H2O + heparan sulfate, degradation product 5 → H+ + heparan sulfate, degradation product 6 + sulfate  (lysosome)
   Genes: GNS

8. HMR_7232, EC 3.10.1.1
   H2O + heparan sulfate, degradation product 6 → H+ + heparan sulfate, degradation product 7 + sulfate  (lysosome)
   Genes: SGSH

9. HMR_7233, EC 2.3.1.78
   acetyl-CoA [cytosol] + heparan sulfate, degradation product 7 [lysosome] → CoA [cytosol] + heparan sulfate, degradation product 8 [lysosome]
   Genes: HGSNAT

10. HMR_7234, EC 3.2.1.50
   H2O + heparan sulfate, degradation product 8 → heparan sulfate, degradation product 9 + N-acetylglucosamine  (lysosome)
   Genes: NAGLU

11. HMR_7235, EC 3.2.1.31
   H2O + heparan sulfate, degradation product 9 → glucuronate + heparan sulfate, degradation product 10  (lysosome)
   Genes: GUSB

12. HMR_7236
   H2O + heparan sulfate, degradation product 10 → H+ + heparan sulfate, degradation product 11 + sulfate  (lysosome)

13. HMR_7237, EC 3.1.6.14
   H2O + heparan sulfate, degradation product 11 → H+ + heparan sulfate, degradation product 12 + sulfate  (lysosome)
   Genes: GNS

14. HMR_7238, EC 3.10.1.1
   H2O + heparan sulfate, degradation product 12 → H+ + heparan sulfate, degradation product 13 + sulfate  (lysosome)
   Genes: SGSH

15. HMR_7239, EC 2.3.1.78
   acetyl-CoA [cytosol] + heparan sulfate, degradation product 13 [lysosome] → CoA [cytosol] + heparan sulfate, degradation product 14 [lysosome]
   Genes: HGSNAT

16. HMR_7240, EC 3.2.1.50
   H2O + heparan sulfate, degradation product 14 → heparan sulfate, degradation product 15 + N-acetylglucosamine  (lysosome)
   Genes: NAGLU

17. HMR_7241, EC 3.1.6.13
   H2O + heparan sulfate, degradation product 15 → H+ + heparan sulfate, degradation product 16 + sulfate  (lysosome)
   Genes: IDS

18. HMR_7242, EC 3.2.1.76
   H2O + heparan sulfate, degradation product 16 → heparan sulfate, degradation product 17 + L-iduronic acid  (lysosome)
   Genes: IDUA

19. HMR_7243
   H2O + heparan sulfate, degradation product 17 → H+ + heparan sulfate, degradation product 18 + sulfate  (lysosome)

20. HMR_7244, EC 3.10.1.1
   H2O + heparan sulfate, degradation product 18 → H+ + heparan sulfate, degradation product 19 + sulfate  (lysosome)
   Genes: SGSH

21. HMR_7245, EC 2.3.1.78
   acetyl-CoA [cytosol] + heparan sulfate, degradation product 19 [lysosome] → CoA [cytosol] + heparan sulfate, degradation product 20 [lysosome]
   Genes: HGSNAT

22. HMR_7246, EC 3.2.1.50
   H2O + heparan sulfate, degradation product 20 → heparan sulfate, degradation product 21 + N-acetylglucosamine  (lysosome)
   Genes: NAGLU

23. HMR_7247, EC 3.1.6.13
   H2O + heparan sulfate, degradation product 21 → H+ + heparan sulfate, degradation product 22 + sulfate  (lysosome)
   Genes: IDS

24. HMR_7248, EC 3.2.1.76
   H2O + heparan sulfate, degradation product 22 → heparan sulfate, degradation product 23 + L-iduronic acid  (lysosome)
   Genes: IDUA

25. HMR_7249
   H2O + heparan sulfate, degradation product 23 → H+ + heparan sulfate, degradation product 24 + sulfate  (lysosome)

26. HMR_7250, EC 3.2.1.50
   H2O + heparan sulfate, degradation product 24 → heparan sulfate, degradation product 25 + N-acetylglucosamine  (lysosome)
   Genes: NAGLU

27. HMR_7571, EC 3.2.1.31
   H2O + hyaluronate → glucuronate + hyaluronan degradation product 1  (lysosome)
   Genes: GUSB

28. HMR_7572, EC 3.2.1.52
   H2O + hyaluronan degradation product 1 → hyaluronan biosynthesis, precursor 1 + N-acetylglucosamine  (lysosome)
   Genes: HEXB or HEXD or HEXA

29. HMR_7573
   2 H2O + hyaluronan biosynthesis, precursor 1 → glucuronate + N-acetylglucosamine  (lysosome)
   Genes: GUSB